One subsystem of KBase model GCF_000068585.1, a genome-scale metabolic model of Chlamydia trachomatis L2/434/Bu: 4 reactions.
The model file names no subsystems; reactions are grouped by the subsystem or pathway that their identifiers have in BiGG, VMH, KEGG or MetaCyc, so a group may be only a fragment of its pathway.

1. N-carbamyl-L-glutamate amidohydrolase, EC 3.5.1.87
   CO2 + NH3 + L-Glutamate -> H2O + 2 H+ + N-Carbamyl-L-glutamate  (cytosol)
   KEGG R00254

2. rxn03329
   H+ + N-Carbamyl-L-glutamate -> H2O + Hydantoin-propionate  (cytosol)
   KEGG R04875

3. 4,5-Dihydro-4-oxo-5-imidazolepropanoate hydro-lyase, EC 4.2.1.49
   H+ + 4-Imidazolone-5-propanoate -> H2O + Urocanate  (cytosol)
   KEGG R02914

4. L-histidine ammonia-lyase (urocanate-forming), EC 4.3.1.3
   NH3 + Urocanate -> L-Histidine  (cytosol)
   KEGG R01168

Subsystem: Histidine metabolism